A KEGG organism pathway
Organism: Mycobacterium tuberculosis CDC1551 (Prokaryotes > Bacteria > Actinomycetota > Mycobacterium)
Genes are placed on KEGG's reference pathway by orthology. The organism may not use every step.

Reactions
  1,3,4,6-Tetrachloro-1,4-cyclohexadiene => 2,4,5-Trichloro-2,5-cyclohexadiene-1-ol. 1,3,4,6-Tetrachloro-1,4-cyclohexadiene + H2O <=> 2,4,5-Trichloro-2,5-cyclohexadiene-1-ol + Hydrochloric acid (R05369, EC 3.8.1.5). Catalysed by haloalkane dehalogenase: MT1881, MT2353, linB (MT2656).
  2,4,5-Trichloro-2,5-cyclohexadiene-1-ol => 2,5-Dichloro-2,5-cyclohexadiene-1,4-diol. 2,4,5-Trichloro-2,5-cyclohexadiene-1-ol + H2O <=> 2,5-Dichloro-2,5-cyclohexadiene-1,4-diol + Hydrochloric acid (R05370, EC 3.8.1.5). Catalysed by haloalkane dehalogenase: MT1881, MT2353, linB.
  2,5-Dichloro-carboxymethylenebut-2-en-4-olide => 2,5-Dichloro-4-oxohex-2-enedioate. 2,5-Dichloro-carboxymethylenebut-2-en-4-olide + H2O <=> 2,5-Dichloro-4-oxohex-2-enedioate (R06835, EC 3.1.1.45). Catalysed by carboxymethylenebutenolidase: MT2114, MT2835.
  cis-2-Chloro-4-carboxymethylenebut-2-en-1,4-olide => 2-Chloromaleylacetate. cis-2-Chloro-4-carboxymethylenebut-2-en-1,4-olide + H2O <=> 2-Chloromaleylacetate (R05511, EC 3.1.1.45). Catalysed by carboxymethylenebutenolidase: MT2114, MT2835.
  trans-4-Carboxymethylenebut-2-en-4-olide => 2-Maleylacetate. trans-4-Carboxymethylenebut-2-en-4-olide + H2O <=> 2-Maleylacetate (R06838, EC 3.1.1.45). Catalysed by carboxymethylenebutenolidase: MT2114, MT2835.
  cis-4-Carboxymethylenebut-2-en-4-olide => 2-Maleylacetate. cis-4-Carboxymethylenebut-2-en-4-olide + H2O <=> 2-Maleylacetate (R03893, EC 3.1.1.45). Catalysed by carboxymethylenebutenolidase: MT2114, MT2835.
  Protoanemonin => cis-Acetylacrylate. Protoanemonin + H2O <=> cis-Acetylacrylate (R05510, EC 3.1.1.45). Catalysed by carboxymethylenebutenolidase: MT2114, MT2835.
  beta-1,2,3,4,5,6-Hexachlorocyclohexane => beta-2,3,4,5,6-Pentachlorocyclohexanol. beta-1,2,3,4,5,6-Hexachlorocyclohexane + H2O <=> beta-2,3,4,5,6-Pentachlorocyclohexanol + Hydrochloric acid (R07669, EC 3.8.1.5). Catalysed by haloalkane dehalogenase: MT1881, MT2353, linB.
  beta-2,3,4,5,6-Pentachlorocyclohexanol => beta-2,3,5,6-Tetrachloro-1,4-cyclohexanediol. beta-2,3,4,5,6-Pentachlorocyclohexanol + H2O <=> beta-2,3,5,6-Tetrachloro-1,4-cyclohexanediol + Hydrochloric acid (R07670, EC 3.8.1.5). Catalysed by haloalkane dehalogenase: MT1881, MT2353, linB.
  2,3,5-Trichlorodienelactone => 2,3,5-Trichloromaleylacetate. 2,3,5-Trichlorodienelactone + H2O <=> 2,3,5-Trichloromaleylacetate (R09136, EC 3.1.1.45). Catalysed by carboxymethylenebutenolidase: MT2114, MT2835.

This pathway is Chlorocyclohexane and chlorobenzene degradation - Mycobacterium tuberculosis CDC1551.
KEGG pathway mtc00361
Class: Metabolism > Xenobiotics biodegradation and metabolism
